One subsystem of gapfilled_cpd00264_c0 (C-CoMP-STC/GEM-mit1002), a genome-scale metabolic model of an organism or community that the file does not name: 3 reactions and 1 gene.
The model file names no subsystems; reactions are grouped by the subsystem or pathway that their identifiers have in BiGG, VMH, KEGG or MetaCyc, so a group may be only a fragment of its pathway.

1. 1D-myo-Inositol 1-phosphate phosphohydrolase, EC 3.1.3.25
   H2O + Inositol 1-phosphate => Phosphate + L-Inositol  (cytosol)
   Genes: 2709

2. 1D-myo-Inositol 4-phosphate phosphohydrolase, EC 3.1.3.25
   H2O + Inositol 4-phosphate => Phosphate + L-Inositol  (cytosol)
   Genes: 2709

3. 3D-(3,5/4)-Trihydroxycyclohexane-1,2-dione acylhydrolase (decyclizing), EC 3.7.1.-, 3.7.1.22
   H+ + 5-Deoxy glucuronic acid => H2O + DKDI  (cytosol)

Subsystem: Inositol phosphate metabolism